Ether lipid metabolism in Coxiella burnetii CbuK_Q154
Subsystem of 434924.5 (emmamglass/Bacterial_Pathogens_GENRE_Database), a genome-scale metabolic model of Coxiella burnetii CbuK_Q154. It holds 4 reactions and 4 genes.
The model file names no subsystems; reactions are grouped by the subsystem or pathway that their identifiers have in BiGG, VMH, KEGG or MetaCyc, so a group may be only a fragment of its pathway.
Gene identifiers with a prefix, such as cbc:CbuK_1371, appear to be sequence matches in KEGG and can belong to other species.

1. Plasmanylcholine 2-acylhydrolase (rxn07264_c), EC 3.1.1.4
   1-Radyl-2-acyl-sn-glycero-3-phosphocholine + H2O <=> Carboxylic acid + 1-Alkyl-sn-glycero-3-phosphocholine + H+  (cytosol)
   Genes: cbc:CbuK_1371

2. Plasmenylethanolamine 2-acylhydrolase (rxn07256_c), EC 3.1.1.4
   Plasmenylethanolamine + H2O <=> 1-Alkenylglycerophosphoethanolamine + Carboxylic acid + H+  (cytosol)
   Genes: cbc:CbuK_1371

3. R07385 (rxn33140_c), EC 3.1.4.4
   H2O + Plasmenylethanolamine <=> 2-Acyl-1-(1-alkenyl)-sn-glycero-3-phosphate + H+ + Aminoethanol  (cytosol)
   Genes: dex:HWD60_04795 or cbu:CBU_0968

4. 1-Acyl-Glycerone-3-Phosphate:Long-Chain-Alcohol O-3-Phospho-2-Oxopropanyltransferase (rxn06644_c), EC 2.5.1.26
   Long-chain alcohol + Acylglycerone phosphate <=> Long-chain acid anion + O-Alkylglycerone phosphate  (cytosol)
   Genes: cbg:CbuG_0296